Path2Models BMID000000141018: Glyoxylate and dicarboxylate metabolism
Organism: Bifidobacterium longum subsp. longum KACC 91563
10 reactions and 9 genes.
The model assigns no subsystems; reactions are grouped by the KEGG pathway of their KEGG reaction, so a group may be only a fragment of its pathway. Arrows are two-way because the pipeline did not curate directions.

1. isocitrate hydro-lyase (cis-aconitate-forming) (MNXR30609_i), EC 4.2.1.3
   H2O + cis-aconitate(3-) <-> isocitrate(3-)  (intracellular)
   Genes: BLNIAS_01104

2. citrate hydro-lyase (cis-aconitate-forming) (MNXR443_i), EC 4.2.1.3, 4.2.1.4
   H2O + cis-aconitate(3-) <-> citrate  (intracellular)
   Genes: BLNIAS_01104

3. acetyl-CoA:oxaloacetate C-acetyltransferase (thioester-hydrolysing) (MNXR1298_i), EC 2.3.3.1, 2.3.3.3, 4.1.3.7
   H2O + acetyl-CoA(4-) + oxaloacetate <-> H(+) + CoA + citrate  (intracellular)
   Genes: BLNIAS_00560

4. L-Glutamate:ammonia ligase (ADP-forming) (MNXR32767_i), EC 6.3.1.2
   H(+) + L-glutamine zwitterion + ADP + phosphate <-> NH4(+) + ATP + L-glutamate  (intracellular)
   Genes: BLNIAS_00961 or BLNIAS_01978

5. glycine synthase (MNXR2758_i), EC 1.4.4.2, 1.8.1.4, 2.1.2.10
   glycine + (6S)-5,6,7,8-tetrahydrofolate + NAD(+) <-> NADH(2-) + CO(2) + NH4(+) + (6R)-5,10-methylenetetrahydrofolate  (intracellular)
   Genes: BLNIAS_02218

6. 5,10-Methylenetetrahydrofolate:glycine hydroxymethyltransferase (MNXR2619_i), EC 2.1.2.1
   (6R)-5,10-methylenetetrahydrofolate + H2O + glycine <-> L-serine + (6S)-5,6,7,8-tetrahydrofolate  (intracellular)
   Genes: BLNIAS_01911

7. L-Serine:glyoxylate aminotransferase (MNXR5465_i), EC 2.6.1.45
   L-serine + glyoxylate <-> glycine + 3-hydroxypyruvate  (intracellular)
   Genes: BLNIAS_01911

8. 1,2-Ethanediol:NAD+ oxidoreductase (MNXR14888_i), EC 1.1.1.77
   H(+) + NADH(2-) + glycolaldehyde <-> ethylene glycol + NAD(+)  (intracellular)
   Genes: BLNIAS_00456

9. ATP:(R)-glycerate 3-phosphotransferase (MNXR2756_i), EC 2.7.1.31
   H(+) + 3-phospho-D-glycerate + ADP <-> D-glycerate + ATP  (intracellular)
   Genes: BLNIAS_01612

10. 2-Phosphoglycolate phosphohydrolase (MNXR4193_i), EC 3.1.3.18
   H2O + 2-phosphonatoglycolate(3-) <-> glycolate + phosphate  (intracellular)
   Genes: BLNIAS_01405